Organism: Bos taurus
Category: Metabolic

## Description
A triglyceride (TG, triacylglycerol, TAG, or triacylglyceride) is an ester derived from glycerol and three fatty acids. Triglycerides are the main constituents of body fat in humans and other animals, as well as vegetable fat. They are also present in the blood to enable the bidirectional transference of adipose fat and blood glucose from the liver, and are a major component of human skin oils (Wikipedia). De novo biosynthesis of triglycerides is also known as the phosphatidic acid pathway, and it is mainly associated with the liver and adipose tissue. All membrane-localized enzymes are coloured dark green in the image. First, dihydroxyacetone phosphate (or glycerone phosphate) from glycolysis is used by the cytosolic enzyme glycerol-3-phosphate dehydrogenase [NAD(+)] to synthesize sn-glycerol 3-phosphate. Second, the mitochondrial outer membrane enzyme glycerol-3-phosphate acyltransferase esterifies an acyl-group to the sn-1 position of sn-glycerol 3-phosphate to form 1-acyl-sn-glycerol 3-phosphate (lysophosphatidic acid or LPA). The next three steps are localized to the endoplasmic reticulum membrane. The enzyme 1-acyl-sn-glycerol-3-phosphate acyltransferase converts LPA into phosphatidic acid (1,2-diacyl-sn-glycerol 3-phosphate) by esterifying an acyl-group to the sn-2 position of the glycerol backbone. Next, magnesium-dependent phosphatidate phosphatase catalyzes the conversion of phosphatidic acid into diacylglycerol. Last, the enzyme diacylglycerol O-acyltransferase synthesizes triacylglycerol from diacylglycerol and a fatty acyl-CoA.

## Reactions and transport
1. NADH + Dihydroxyacetone phosphate + Hydrogen Ion => NAD + Glycerol 3-phosphate; enzyme: Glycerol-3-phosphate dehydrogenase [NAD(+)], cytoplasmic (GPD1)
2. Pentadecanoyl-CoA + Glycerol 3-phosphate => Coenzyme A + LPA(15:0/0:0); enzyme: Dihydroxyacetone phosphate acyltransferase (GNPAT)
3. Transport: LPA(15:0/0:0) [Mitochondrial Outer Membrane] => LPA(15:0/0:0) [Endoplasmic Reticulum Membrane]
4. Gondoyl-CoA + LPA(15:0/0:0) => Coenzyme A + PA(15:0/20:1(11Z)); enzyme: 1-acyl-sn-glycerol-3-phosphate acyltransferase alpha (AGPAT1)
5. Water + PA(15:0/20:1(11Z)) => DG(15:0/20:1(11Z)/0:0) + Phosphate; enzyme: Lipin 1 (LPIN1)
6. Docosahexaenoyl-CoA + DG(15:0/20:1(11Z)/0:0) => Coenzyme A + TG(15:0/20:1(11Z)/22:6(4Z,7Z,10Z,13Z,16Z,19Z)); enzyme: Diacylglycerol O-acyltransferase 1 (DGAT1)

## Linked pathways
Glycolysis via Dihydroxyacetone phosphate

## Proteins
Glycerol-3-phosphate dehydrogenase [NAD(+)], cytoplasmic (GPD1, Q5EA88); Dihydroxyacetone phosphate acyltransferase (GNPAT, A4IF87); Lipin 1 (LPIN1, E1BPE8); Diacylglycerol O-acyltransferase 1 (DGAT1, Q8MK44); 1-acyl-sn-glycerol-3-phosphate acyltransferase alpha (AGPAT1, Q95JH2)

## Metabolites
Coenzyme A; DG(15:0/20:1(11Z)/0:0); Dihydroxyacetone phosphate; Docosahexaenoyl-CoA; Glycerol 3-phosphate; Gondoyl-CoA; Hydrogen Ion; LPA(15:0/0:0); NAD; NADH; PA(15:0/20:1(11Z)); Pentadecanoyl-CoA; Phosphate; TG(15:0/20:1(11Z)/22:6(4Z,7Z,10Z,13Z,16Z,19Z)); Water

Pathway: De Novo Triacylglycerol Biosynthesis TG(15:0/20:1(11Z)/22:6(4Z,7Z,10Z,13Z,16Z,19Z)) (SMP0073748, PW074764)